1262695.0 (lanl/friendlyNets): Citrate cycle (TCA cycle)
Organism: Alistipes sp. CAG:435
7 reactions and 10 genes.
The model file names no subsystems; reactions are grouped by the subsystem or pathway that their identifiers have in BiGG, VMH, KEGG or MetaCyc, so a group may be only a fragment of its pathway.

reaction | equation | compartment | EC | gene rule | PMID
(S)-malate:NAD+ oxidoreductase | L-Malate + NAD <=> NADH + Oxaloacetate + H+ | cytosol | 1.1.1.299, 1.1.1.37 | CDD17498.1 | -
(S)-malate hydro-lyase (fumarate-forming) | L-Malate <=> H2O + Fumarate | cytosol | 4.2.1.2 | CDD18413.1 | -
Isocitrate:NADP+ oxidoreductase (decarboxylating) | Isocitrate + NADP <=> NADPH + H+ + Oxalosuccinate | cytosol | 1.1.1.42 | CDD18619.1 | -
oxalosuccinate carboxy-lyase (2-oxoglutarate-forming) | Oxalosuccinate + H+ => 2-Oxoglutarate + CO2 | cytosol | 1.1.1.42, 4.1.1.- | CDD18619.1 | -
2-oxoglutarate:ferredoxin oxidoreductase (decarboxylating) | CoA + 2-Oxoglutarate + 2 Oxidizedferredoxin => Succinyl-CoA + CO2 + H+ + 2 Reducedferredoxin | cytosol | 1.2.7.3 | CDD15647.1 or CDD15442.1 or CDD15649.1 or CDD15441.1 or CDD15443.1 or CDD15649.1 or CDD15439.1 | -
isocitrate hydro-lyase (cis-aconitate-forming) | Isocitrate <=> cis-Aconitate + H2O | cytosol | 4.2.1.3 | CDD18620.1 | -
citrate hydro-lyase (cis-aconitate-forming) | Citrate <=> H2O + cis-Aconitate | cytosol | 4.2.1.3, 4.2.1.4 | CDD18620.1 | -

Genes: CDD18619.1, CDD17498.1, CDD18413.1, CDD18620.1, CDD15647.1, CDD15442.1, CDD15649.1, CDD15441.1, CDD15443.1, CDD15439.1